Histidine metabolism in Escherichia coli str. K-12 substr. MG1655
Subsystem of ecoli-GEM (hongzhonglu/AlphaGEM), a genome-scale metabolic model of Escherichia coli str. K-12 substr. MG1655. It holds 10 reactions and 9 genes.
The model file names no subsystems; reactions are grouped by the subsystem or pathway that their identifiers have in BiGG, VMH, KEGG or MetaCyc, so a group may be only a fragment of its pathway.

1. phosphoribosylpyrophosphate synthetase, EC 2.7.6.1
   ATP + alpha-D-Ribose 5-phosphate <-> H+ + AMP + 5-Phospho-alpha-D-ribose 1-diphosphate  (cytoplasm)
   Genes: prs [b1207]

2. ATP phosphoribosyltransferase, EC 2.4.2.17
   ATP + 5-Phospho-alpha-D-ribose 1-diphosphate -> Diphosphate + 1-(5-Phosphoribosyl)-ATP  (cytoplasm)
   Genes: hisG [b2019]

3. phosphoribosyl-ATP pyrophosphatase, EC 3.6.1.31
   H2O + 1-(5-Phosphoribosyl)-ATP -> H+ + Diphosphate + 1-(5-Phosphoribosyl)-AMP  (cytoplasm)
   Genes: hisI [b2026]

4. phosphoribosyl-AMP cyclohydrolase, EC 3.5.4.19
   H2O + 1-(5-Phosphoribosyl)-AMP -> 1-(5-Phosphoribosyl)-5-[(5-phosphoribosylamino)methylideneamino]imidazole-4-carboxamide  (cytoplasm)
   Genes: hisI [b2026]

5. 1-(5-phosphoribosyl)-5-[(5-phosphoribosylamino)methylideneamino)imidazole-4-carboxamide isomerase
   1-(5-Phosphoribosyl)-5-[(5-phosphoribosylamino)methylideneamino]imidazole-4-carboxamide <-> 5-[(5-phospho-1-deoxyribulos-1-ylamino)methylideneamino]-1-(5-phosphoribosyl)imidazole-4-carboxamide  (cytoplasm)
   Genes: hisA [b2024]

6. Imidazole-glycerol-3-phosphate synthase, EC 2.4.2.-, 4.1.3.-, 4.3.2.
   L-Glutamine + 5-[(5-phospho-1-deoxyribulos-1-ylamino)methylideneamino]-1-(5-phosphoribosyl)imidazole-4-carboxamide -> H+ + L-Glutamate + D-erythro-1-(Imidazol-4-yl)glycerol 3-phosphate + 5-Amino-1-(5-Phospho-D-ribosyl)imidazole-4-carboxamide  (cytoplasm)
   Genes: hisH [b2023] and hisF [b2025]

7. histidinol-phosphate transaminase
   L-Glutamate + 3-(Imidazol-4-yl)-2-oxopropyl phosphate -> 2-Oxoglutarate + L-Histidinol phosphate  (cytoplasm)
   Genes: hisC [b2021]

8. histidinol-phosphatase, EC 3.1.3.15
   H2O + L-Histidinol phosphate -> Phosphate + L-Histidinol  (cytoplasm)
   Genes: hisB [b2022]

9. histidinol dehydrogenase
   H2O + 2 NAD+ + L-Histidinol -> 3 H+ + L-Histidine + 2 NADH  (cytoplasm)
   Genes: hisD [b2020]

10. imidazoleglycerol-phosphate dehydratase, EC 4.2.1.19
   D-erythro-1-(Imidazol-4-yl)glycerol 3-phosphate -> H2O + 3-(Imidazol-4-yl)-2-oxopropyl phosphate  (cytoplasm)
   Genes: hisB [b2022]

Genes: hisG, hisD, hisB, prs, hisI, hisA, hisC, hisH, hisF